Pyrimidine catabolism in Rhodococcus erythropolis XP
Subsystem of AGORA2 Rhodococcus erythropolis XP, a genome-scale metabolic model of Rhodococcus erythropolis XP, version 2.01. It holds 12 reactions and 8 genes.

1. Cytosine Deaminase, EC 3.5.4.1
   cytosine + Water + proton → Ammonium + uracil  (cytosol)
   Genes: KEI_RS0107585

2. DUTP Diphosphatase, EC 3.6.1.-, 3.6.1.23, 3.6.1.9
   dUTP + Water → dUMP + proton + Diphosphate  (cytosol)
   Genes: KEI_RS0123480

3. 5-Nucleotidase (dUMP), EC 3.1.3.5, 3.1.3.89
   dUMP + Water → Deoxyuridine + hydrogenphosphate  (cytosol)
   Genes: KEI_RS0112880 or KEI_RS0132290

4. 5-Methylcytosine aminohydrolase, EC 3.5.4.1
   5-Methylcytosine + Water + proton → Ammonium + Thymine  (cytosol)
   Genes: KEI_RS0107585

5. Thymidine Phosphorylase, EC 2.4.2.2, 2.4.2.4
   hydrogenphosphate + Thymidine ⇌ 2-Deoxy-D-ribose 1-phosphate + Thymine  (cytosol)
   Genes: KEI_RS0120160

6. 5-Nucleotidase (dCMP), EC 3.1.3.5, 3.1.3.89
   dCMP + Water → Deoxycytidine + hydrogenphosphate  (cytosol)
   Genes: KEI_RS0112880

7. Deoxycytidine Deaminase, EC 3.5.4.5
   Deoxycytidine + Water + proton → Deoxyuridine + Ammonium  (cytosol)
   Genes: KEI_RS0120155

8. 5-Nucleotidase (CMP), EC 3.1.3.5, 3.1.3.91
   CMP + Water → Cytidine + hydrogenphosphate  (cytosol)
   Genes: KEI_RS0112880

9. Cytidine Deaminase, EC 3.5.4.5
   Cytidine + Water + proton → Ammonium + Uridine  (cytosol)
   Genes: KEI_RS0120155

10. 5-Nucleotidase (dTMP), EC 3.1.3.35, 3.1.3.5, 3.1.3.89
   dTMP + Water → hydrogenphosphate + Thymidine  (cytosol)
   Genes: KEI_RS0112880

11. P1,P4-Bis(5-nucleosyl)-tetraphosphate nucleotidohydrolase, EC 3.6.1.17
   Water + P1,P4-Bis(5-uridyl) tetraphosphate; UppppU ⇌ 2 proton + UMP + UTP  (cytosol)
   Genes: KEI_RS0114980 or KEI_RS0116455

12. 5-Nucleotidase (UMP), EC 3.1.3.5
   Water + UMP → hydrogenphosphate + Uridine  (cytosol)
   Genes: KEI_RS0112880

Genes: KEI_RS0107585, KEI_RS0120155, KEI_RS0123480, KEI_RS0112880, KEI_RS0132290, KEI_RS0120160, KEI_RS0114980, KEI_RS0116455